One subsystem of ModelinRefCondition_s7p (SystemsBioinformatics/cbmpy), a genome-scale metabolic model of an organism or community that the file does not name: 5 reactions.
The model file names no subsystems; reactions are grouped by the subsystem or pathway that their identifiers have in BiGG, VMH, KEGG or MetaCyc, so a group may be only a fragment of its pathway.

1. homoserine O-trans-acetylase, EC 2.3.1.31
   Acetyl-CoA + L-Homoserine → CoA + O Acetyl L homoserine  (cytosol)

2. adenosylhomocysteinase, EC 3.3.1.1
   H2O + S-Adenosyl-L-homocysteine → Adenosine + L-Homocysteine  (cytosol)

3. methionine synthase irreversible, EC 2.1.1.13
   L-Homocysteine + 5-Methyltetrahydrofolate → H+ + 5,6,7,8-Tetrahydrofolate + L-Methionine  (cytosol)

4. methionine adenosyltransferase, EC 2.5.1.6
   ATP + H2O + L-Methionine → Diphosphate + Phosphate + S-Adenosyl-L-methionine  (cytosol)

5. cystathionine b-lyase, EC 4.4.1.8
   H2O + L-Cystathionine → Pyruvate + L-Homocysteine + Ammonium  (cytosol)

Subsystem: Methionine Metabolism